PS_utrecht_gapfilled_RCH2-N-Acetyl-D-glucosamine (NJPBioInfoProjects/bf768_final_project_psimiae_database): Methane metabolism
Organism: an organism or community that the file does not name
3 reactions.
The model file names no subsystems; reactions are grouped by the subsystem or pathway that their identifiers have in BiGG, VMH, KEGG or MetaCyc, so a group may be only a fragment of its pathway.

reaction | equation | compartment | EC | gene rule | PMID
rxn00545_c0: ATP:D-fructose-6-phosphate 1-phosphotransferase | ATP + D-fructose-6-phosphate → H+ + D-fructose-1,6-bisphosphate + ADP | cytosol | 2.7.1.11 | - | -
rxn00786_c0: D-fructose-1,6-bisphosphate D-glyceraldehyde-3-phosphate-lyase (glycerone-phosphate-forming) | D-fructose-1,6-bisphosphate → Glycerone-phosphate + Glyceraldehyde3-phosphate | cytosol | 4.1.2.13 | - | -
rxn04791_c0: S-(hydroxymethyl)glutathione synthase | GSH + Formaldehyde ⇌ S-(Hydroxymethyl)glutathione | cytosol | 4.4.1.22 | - | -